2702.478 (emmamglass/bacterialvaginosis_interactions): Alanine, aspartate and glutamate metabolism
Organism: Gardnerella vaginalis
9 reactions and 13 genes.
The model file names no subsystems; reactions are grouped by the subsystem or pathway that their identifiers have in BiGG, VMH, KEGG or MetaCyc, so a group may be only a fragment of its pathway.
Identifiers like gvg:HMPREF0421_20588 are KEGG genes, often of other species, which seem to stand in for this genome's matching genes.

reaction | equation | compartment | EC | gene rule | PMID
rxn27717_c: ARGSS | Citrulline + ATP + L-Aspartate => PPi + AMP + 2 H+ + L-Argininosuccinate | cytosol | 6.3.4.5 | gvg:HMPREF0421_20588 | -
rxn27716_c: 2-(Nomega-L-arginino)succinate arginine-lyase (fumarate-forming) | L-Argininosuccinate <=> L-Arginine + Fumarate | cytosol | 4.3.2.1 | gvg:HMPREF0421_20589 | -
rxn30680_c: GLUN | H2O + L-Glutamine => NH3 + L-Glutamate | cytosol | 3.5.1.2, 3.5.1.38, 6.3.5.4 | haxi:HAALTHF_04080n or gvh:HMPREF9231_0806 or gvh:HMPREF9231_0807 | -
rxn27889_c: GOGAT | NADP + 2 L-Glutamate <=> 2-Oxoglutarate + NADPH + L-Glutamine + H+ | cytosol | 1.4.1.13 | dps:DP0632 or pho:PH0876 | -
rxn27887_c: Glutamate Dehydrogenase 2 | H2O + NADP + L-Glutamate <=> NADPH + NH3 + 2-Oxoglutarate + H+ | cytosol | 1.4.1.3, 1.4.1.4 | dps:DP0632 or pho:PH0876 | -
rxn30355_c: 2-oxoglutarate-glutamate aminotransferase | 2-Oxoglutarate + L-Aspartate <=> Oxaloacetate + L-Glutamate | cytosol | 2.6.1.1 | gvg:HMPREF0421_20325 | -
rxn38029_c: ALT | 2-Oxoglutarate + L-Alanine <=> Pyruvate + L-Glutamate | cytosol | 2.6.1.2 | gvg:HMPREF0421_20798 or gvh:HMPREF9231_0108 | -
rxn19836_c: Glutamate-Ammonia Ligase | ATP + NH3 + L-Glutamate => ADP + Phosphate + L-Glutamine + H+ | cytosol | 6.3.1.2 | gvg:HMPREF0421_20432 or gvg:HMPREF0421_20521 | -
rxn32371_c: Glucosamine--Fructose-6-Phosphate Aminotransferase (Isomerizing) | L-Glutamine + D-fructose-6-phosphate <=> L-Glutamate + D-Glucosamine phosphate | cytosol | 2.6.1.16 | gvg:HMPREF0421_20924 | -